A KEGG organism pathway
Organism: Drosophila persimilis (Eukaryotes > Animals > Insects > Diptera)
The steps and any description are KEGG's general ones. This genome's genes are matched to them by orthology.

Reaction sequence 1
Step 1: Oxaloacetate + Acetyl-CoA => Citrate. Citrate + CoA <=> Acetyl-CoA + H2O + Oxaloacetate (R00351, EC 2.3.3.1). Catalysed by citrate synthase: 6591859, kdn (6600033).
Step 2: Citrate => Isocitrate. Citrate <=> cis-Aconitate + H2O (R01325, EC 4.2.1.3). Catalysed by aconitate hydratase: Irp-1A (6587701), Irp-1B (6588160), mAcon1 (6593669), mAcon2 (6594077). Then: Isocitrate <=> cis-Aconitate + H2O (R01900, EC 4.2.1.3). Catalysed by aconitate hydratase: Irp-1A, Irp-1B, mAcon1, mAcon2. Alternatively: Citrate <=> Isocitrate (R01324, EC 4.2.1.3). Catalysed by aconitate hydratase: Irp-1A, Irp-1B, mAcon1, mAcon2.
Step 3: Isocitrate => 2-Oxoglutarate. Isocitrate + NADP+ <=> Oxalosuccinate + NADPH + H+ (R01899, EC 1.1.1.42). Catalysed by isocitrate dehydrogenase: Idh (6601212). Then: Oxalosuccinate <=> 2-Oxoglutarate + CO2 (R00268, EC 1.1.1.42). Catalysed by isocitrate dehydrogenase: Idh. Alternatively: Isocitrate + NADP+ <=> 2-Oxoglutarate + CO2 + NADPH + H+ (R00267, EC 1.1.1.42). Catalysed by isocitrate dehydrogenase: Idh. Alternatively: Isocitrate + NAD+ <=> 2-Oxoglutarate + CO2 + NADH + H+ (R00709, EC 1.1.1.41). Catalysed by isocitrate dehydrogenase (NAD+): Idh3b (6588076), 6590710, Idh3g (6592005), Idh3a (6597681), 6601282, 6604362.

Further reactions
- 3-Methyl-2-oxobutanoic acid <=> L-Valine. L-Valine + 2-Oxoglutarate <=> 3-Methyl-2-oxobutanoic acid + L-Glutamate (R01214, EC 2.6.1.42). Catalysed by branched-chain amino acid aminotransferase: Bcat (6600072).
- (S)-3-Methyl-2-oxopentanoic acid <=> L-Isoleucine. L-Isoleucine + 2-Oxoglutarate <=> (S)-3-Methyl-2-oxopentanoic acid + L-Glutamate (R02199, EC 2.6.1.42). Catalysed by branched-chain amino acid aminotransferase: Bcat.
- N-Acetylornithine => L-Ornithine. N-Acetylornithine + H2O <=> Acetate + L-Ornithine (R00669, EC 3.5.1.14). Catalysed by aminoacylase: 6588033, 6588046, 6595081, 6595082, 6595083.
- 2-Oxoglutarate <=> L-Glutamate. L-Alanine + 2-Oxoglutarate <=> Pyruvate + L-Glutamate (R00258, EC 2.6.1.2). Catalysed by alanine transaminase: 6604509.
- Links 2-Oxoglutarate + L-Phenylalanine and L-Glutamate + Phenylpyruvate. L-Phenylalanine + 2-Oxoglutarate <=> Phenylpyruvate + L-Glutamate (R00694, EC 2.6.1.1). Catalysed by aspartate aminotransferase, cytoplasmic: 6589412, Got1 (6600975); aspartate aminotransferase, mitochondrial: Got2 (6588950).
- Links 2-Oxoglutarate + L-Tyrosine and L-Glutamate + 3-(4-Hydroxyphenyl)pyruvate. L-Tyrosine + 2-Oxoglutarate <=> 3-(4-Hydroxyphenyl)pyruvate + L-Glutamate (R00734, EC 2.6.1.1). Catalysed by aspartate aminotransferase, cytoplasmic: 6589412, Got1; aspartate aminotransferase, mitochondrial: Got2.
- 2-Oxoglutarate => Succinyl-CoA. 2-Oxoglutarate + CoA + NAD+ <=> Succinyl-CoA + CO2 + NADH + H+ (R08549, EC 1.2.1.105). Catalysed by 2-oxoglutarate dehydrogenase E1 component: Nc73EF (6600538), 6600630; dihydrolipoyl dehydrogenase: 6598891; 2-oxoglutarate dehydrogenase E2 component (dihydrolipoamide succinyltransferase): 6594612.
- 2-Oxoadipate => Glutaryl-CoA. 2-Oxoadipate + CoA + NAD+ <=> Glutaryl-CoA + CO2 + NADH + H+ (R01933, EC 1.2.1.-). Catalysed by dihydrolipoyl dehydrogenase: 6598891; 2-oxoglutarate dehydrogenase E2 component (dihydrolipoamide succinyltransferase): 6594612; 2-oxoadipate dehydrogenase E1 component: 6595098.
- Pyruvate => Acetyl-CoA. Pyruvate + CoA + NAD+ <=> Acetyl-CoA + CO2 + NADH + H+ (R00209, EC 1.2.1.104). Catalysed by pyruvate dehydrogenase E1 component subunit alpha: 6588853, Pdha (6597347), 6597348; pyruvate dehydrogenase E1 component subunit beta: Pdhb (6587419); dihydrolipoyl dehydrogenase: 6598891; pyruvate dehydrogenase E2 component (dihydrolipoyllysine-residue acetyltransferase): muc (6593639).
- 3-Methyl-2-oxobutanoic acid => 2-Methylpropanoyl-CoA. 3-Methyl-2-oxobutanoic acid + CoA + NAD+ <=> 2-Methylpropanoyl-CoA + CO2 + NADH + H+ (R01210, EC 1.2.1.25). Catalysed by 2-oxoisovalerate dehydrogenase E1 component subunit alpha: BckdhA (6591427); 2-oxoisovalerate dehydrogenase E1 component subunit beta: BckdhB (6597984); dihydrolipoyl dehydrogenase: 6598891; 2-oxoisovalerate dehydrogenase E2 component (dihydrolipoyl transacylase): Dbct (6600400).
- 2-Oxobutanoate <=> (S)-2-Aminobutanoate. (S)-2-Aminobutanoate + 2-Oxoglutarate <=> 2-Oxobutanoate + L-Glutamate (R10991, EC 2.6.1.42). Catalysed by branched-chain amino acid aminotransferase: Bcat.
- 2-Oxobutanoate <=> (S)-2-Aminobutanoate. L-Alanine + 2-Oxobutanoate <=> Pyruvate + (S)-2-Aminobutanoate (R10992, EC 2.6.1.44). Catalysed by alanine-glyoxylate transaminase / (R)-3-amino-2-methylpropionate-pyruvate transaminase: 6603439.
- (S)-3-Methyl-2-oxopentanoic acid => (S)-2-Methylbutanoyl-CoA. (S)-3-Methyl-2-oxopentanoic acid + CoA + NAD+ <=> (S)-2-Methylbutanoyl-CoA + CO2 + NADH + H+ (R03171, EC 1.2.1.25). Catalysed by 2-oxoisovalerate dehydrogenase E1 component subunit alpha: BckdhA; 2-oxoisovalerate dehydrogenase E1 component subunit beta: BckdhB; dihydrolipoyl dehydrogenase: 6598891; 2-oxoisovalerate dehydrogenase E2 component (dihydrolipoyl transacylase): Dbct.
- Oxaloacetate <=> L-Aspartate. L-Aspartate + 2-Oxoglutarate <=> Oxaloacetate + L-Glutamate (R00355, EC 2.6.1.1). Catalysed by aspartate aminotransferase, cytoplasmic: 6589412, Got1; aspartate aminotransferase, mitochondrial: Got2.
- 4-Methyl-2-oxopentanoate <=> L-Leucine. L-Leucine + 2-Oxoglutarate <=> 4-Methyl-2-oxopentanoate + L-Glutamate (R01090, EC 2.6.1.42). Catalysed by branched-chain amino acid aminotransferase: Bcat.
- 4-Methyl-2-oxopentanoate => 3-Methylbutanoyl-CoA. 4-Methyl-2-oxopentanoate + CoA + NAD+ <=> 3-Methylbutanoyl-CoA + CO2 + NADH + H+ (R01651, EC 1.2.1.25). Catalysed by 2-oxoisovalerate dehydrogenase E1 component subunit alpha: BckdhA; 2-oxoisovalerate dehydrogenase E1 component subunit beta: BckdhB; dihydrolipoyl dehydrogenase: 6598891; 2-oxoisovalerate dehydrogenase E2 component (dihydrolipoyl transacylase): Dbct.
- L-Alanine <=> Pyruvate. L-Alanine + Glyoxylate <=> Pyruvate + Glycine (R00369, EC 2.6.1.44). Catalysed by alanine-glyoxylate transaminase / (R)-3-amino-2-methylpropionate-pyruvate transaminase: 6603439; alanine-glyoxylate transaminase / serine-glyoxylate transaminase / serine-pyruvate transaminase: Agxt (6596914).
- Links 2-Oxo-5-methylthiopentanoic acid and Homomethionine. 2-Oxo-5-methylthiopentanoic acid + L-Amino acid <=> Homomethionine + 2-Oxo acid (R08622, EC 2.6.1.-). Catalysed by branched-chain amino acid aminotransferase: Bcat.
- Links 2-Oxo-6-methylthiohexanoic acid and Dihomomethionine. 2-Oxo-6-methylthiohexanoic acid + L-Amino acid <=> Dihomomethionine + 2-Oxo acid (R08626, EC 2.6.1.-). Catalysed by branched-chain amino acid aminotransferase: Bcat.

Name of this pathway: 2-Oxocarboxylic acid metabolism - Drosophila persimilis
KEGG pathway dpe01210
Class: Pathway map

2-Oxocarboxylic acids, also called 2-oxo acids and alpha-keto acids, are the most elementary set of metabolites that includes pyruvate (2-oxopropanoate), 2-oxobutanoate, oxaloacetate (2-oxosuccinate) and 2-oxoglutarate. This diagram illustrates the architecture of chain extension and modification reaction modules for 2-oxocarboxylic acids. The chain extension module RM001 is a tricarboxylic pathway where acetyl-CoA derived carbon is used to extend the chain length by one. The chain modification modules RM002 (including RM032) and RM033, together with a reductive amination step (RC00006 or RC00036), generate basic and branched-chain amino acids, respectively. The modification module RM030 is used in the biosynthesis of glucosinolates, a class of plant secondary metabolites, for conversion to oxime followed by addition of thio-glucose moiety. Furthermore, the chain extension from 2-oxoadipate to 2-oxosuberate is followed by coenzyme B biosynthesis in methonogenic archaea.

Modules complete in this genome
- Citrate cycle, first carbon oxidation, oxaloacetate => 2-oxoglutarate (M00010)
- Citrate cycle, second carbon oxidation, 2-oxoglutarate => oxaloacetate (M00011)
- Pyruvate oxidation, pyruvate => acetyl-CoA (M00307)
